Cardiolipin Biosynthesis CL(10:0/a-13:0/i-14:0/21:0) (SMP0179456)

Organism: Homo sapiens
Category: Metabolite Pathway / Metabolic

Summary
Cardiolipin (CL) is an important component of the inner mitochondrial membrane where it constitutes about 20% of the total lipid composition. It is essential for the optimal function of numerous enzymes that are involved in mitochondrial energy metabolism (Wikipedia). Cardiolipin biosynthesis occurs mainly in the mitochondria, but there also exists an alternative synthesis route for CDP-diacylglycerol that takes place in the endoplasmic reticulum. This second route may supplement this pathway. All membrane-localized enzymes are coloured dark green in the image. First, dihydroxyacetone phosphate (or glycerone phosphate) from glycolysis is used by the cytosolic enzyme glycerol-3-phosphate dehydrogenase [NAD(+)] to synthesize sn-glycerol 3-phosphate. Second, the mitochondrial outer membrane enzyme glycerol-3-phosphate acyltransferase esterifies an acyl-group to the sn-1 position of sn-glycerol 3-phosphate to form 1-acyl-sn-glycerol 3-phosphate (lysophosphatidic acid or LPA). Third, the enzyme 1-acyl-sn-glycerol-3-phosphate acyltransferase converts LPA into phosphatidic acid (PA or 1,2-diacyl-sn-glycerol 3-phosphate) by esterifying an acyl-group to the sn-2 position of the glycerol backbone. PA is then transferred to the inner mitochondrial membrane to continue cardiolipin synthesis. Fourth, magnesium-dependent phosphatidate cytidylyltransferase catalyzes the conversion of PA into CDP-diacylglycerol. Fifth, CDP-diacylglycerol--glycerol-3-phosphate 3-phosphatidyltransferase synthesizes phosphatidylglycerophosphate (PGP). Sixth, phosphatidylglycerophosphatase and protein-tyrosine phosphatase dephosphorylates PGP to form phosphatidylglycerol (PG). Last, cardiolipin synthase catalyzes the synthesis of cardiolipin by transferring a phosphatidyl group from a second CDP-diacylglycerol to PG. It requires a divalent metal cation cofactor.

References
PMID 16678169, PMID 21173190, PMID 22409430, PMID 18238778, PMID 16460752, PMID 24549054, PMID 7772607, PMID 14702039, PMID 17974005